iJO1366 (dn8-bit/Muacc): Glycolysis/Gluconeogenesis
Organism: Escherichia coli str. K-12 substr. MG1655
22 reactions and 33 genes.

reaction | equation | compartment | EC | gene rule | PMID
enolase | D-Glycerate 2-phosphate <=> H2O + Phosphoenolpyruvate | cytoplasm | 4.2.1.11 | eno [b2779] | -
pyruvate kinase | H+ + Phosphoenolpyruvate + ADP => Pyruvate + ATP | cytoplasm | 2.7.1.40 | pykA [b1854] or pykF [b1676] | -
phosphoenolpyruvate synthase | Pyruvate + ATP + H2O => AMP + 2 H+ + Phosphoenolpyruvate + Phosphate | cytoplasm | 2.7.9.2 | ppsA [b1702] | -
pyruvate dehydrogenase | CoA + NAD+ + Pyruvate => NADH + CO2 + Acetyl-CoA | cytoplasm | 1.2.1, 1.2.1.51, 1.2.4.1 | (aceE [b0114] and aceF [b0115]) and lpd [b0116] | -
Glucose-1-phosphatase | D-Glucose 1-phosphate + H2O => D-Glucose + Phosphate | periplasm | 3.1.3.10 | agp [b1002] | -
phosphoglycerate mutase | D-Glycerate 2-phosphate <=> 3-Phospho-D-glycerate | cytoplasm | 5.4.2.1 | (gpmM [b3612] or ytjC [b4395]) or gpmA [b0755] | -
phosphoglycerate kinase | 3-Phospho-D-glycerate + ATP <=> 3-Phospho-D-glyceroyl phosphate + ADP | cytoplasm | 2.7.2.3 | pgk [b2926] | -
glyceraldehyde-3-phosphate dehydrogenase | NAD+ + Glyceraldehyde 3-phosphate + Phosphate <=> H+ + 3-Phospho-D-glyceroyl phosphate + NADH | cytoplasm | 1.2.1.12 | gapA [b1779] | -
fructose-bisphosphatase | H2O + D-Fructose 1,6-bisphosphate => D-Fructose 6-phosphate + Phosphate | cytoplasm | 3.1.3.11 | (glpX [b3925] or fbp [b4232]) or yggF [b2930] | -
fructose 6-phosphate aldolase | D-Fructose 6-phosphate <=> Dihydroxyacetone + Glyceraldehyde 3-phosphate | cytoplasm | 4.1.2 | fsaA [b0825] or fsaB [b3946] | -
fructose-bisphosphate aldolase | D-Fructose 1,6-bisphosphate <=> Glyceraldehyde 3-phosphate + Dihydroxyacetone phosphate | cytoplasm | 4.1.2.13 | (fbaB [b2097] or ydjI [b1773]) or fbaA [b2925] | -
triose-phosphate isomerase | Dihydroxyacetone phosphate <=> Glyceraldehyde 3-phosphate | cytoplasm | 5.3.1.1 | tpiA [b3919] | -
phosphofructokinase | D-Fructose 6-phosphate + ATP => H+ + D-Fructose 1,6-bisphosphate + ADP | cytoplasm | 2.7.1.11 | pfkA [b3916] or pfkB [b1723] | -
glucose-6-phosphate isomerase | D-Glucose 6-phosphate <=> D-Fructose 6-phosphate | cytoplasm | 5.3.1.9 | pgi [b4025] | -
glycogen synthase (ADPGlc) | ADPglucose => Glycogen + H+ + ADP | cytoplasm | 2.4.1.21 | glgA [b3429] | -
glycogen phosphorylase | Glycogen + Phosphate => D-Glucose 1-phosphate | cytoplasm | 2.4.1.1 | glgP [b3428] or malP [b3417] | -
glucose-1-phosphate adenylyltransferase | H+ + ATP + D-Glucose 1-phosphate => Diphosphate + ADPglucose | cytoplasm | 2.7.7.27 | glgC [b3430] | -
1,4-alpha-glucan branching enzyme (glycogen -> bglycogen) | Glycogen => branching glycogen | cytoplasm | 2.4.1.18 | glgB [b3432] | -
glycogen phosphorylase | Phosphate + branching glycogen => D-Glucose 1-phosphate | cytoplasm | 2.4.1.1 | malP [b3417] or glgP [b3428] | -
glycogen debranching enzyme (bglycogen -> glycogen) | branching glycogen => Glycogen | cytoplasm | 2.4.1.18 | glgX [b3431] | -
hexokinase (D-glucose:ATP) | D-Glucose + ATP => D-Glucose 6-phosphate + H+ + ADP | cytoplasm | 2.7.1.1 | glk [b2388] | -
glucose-6-phosphate phosphatase | D-Glucose 6-phosphate + H2O => D-Glucose + Phosphate | cytoplasm | 3.1.3.9 | ybiV [b0822] | -

Genes: glpX, fbp, yggF, fbaB, ydjI, fbaA, gapA, fsaA, fsaB, glgA, malP, glgP, glgX, glk, ybiV, eno, ppsA, glgC, pykA, pykF, agp, glgB, pfkA, pfkB, tpiA, gpmM, ytjC, gpmA, pgk, pgi, aceE, aceF, lpd